AGORA2 Staphylococcus aureus M1010: genome-scale metabolic model of Staphylococcus aureus M1010 (version 2.01)
AGORA2 reconstructs the metabolism of human-associated microbes: drafts from KBase/ModelSEED refined with the DEMETER pipeline (Heinken et al. 2023, PMID 36658342).

The model has 1392 reactions, 1159 metabolites and 827 genes. Metabolites by compartment: cytosol 999, extracellular space 160.

Subsystems (reactions, genes):
- Transport, extracellular: 184, 147
- Exchange/demand reaction: 177, 112
- Glycerophospholipid metabolism: 160, 22
- Fatty acid synthesis: 124, 11
- Cell wall biosynthesis: 74, 32
- Nucleotide interconversion: 67, 30
- Valine, leucine, and isoleucine metabolism: 33, 26
- Glycolysis/gluconeogenesis: 33, 33
- Ubiquinone and other terpenoid-quinone biosynthesis: 24, 12
- Arginine and proline metabolism: 24, 25
- Folate metabolism: 24, 18
- Pyrimidine synthesis: 23, 14
- Pyruvate metabolism: 22, 27
- Glycine, serine, alanine, and threonine metabolism: 22, 23
- Citric acid cycle: 21, 21
- Pentose phosphate pathway: 20, 19
- Methionine and cysteine metabolism: 19, 20
- Peptide metabolism: 18, 3
- Histidine metabolism: 17, 16
- Vitamin B2 metabolism: 14, 13
- Aminosugar metabolism: 13, 16
- Reactions with no subsystem: 13, 19
- Thiamine metabolism: 12, 9
- Vitamin B12 metabolism: 11, 3
- CoA synthesis: 11, 10
- Purine synthesis: 11, 12
- Phenylalanine metabolism: 11, 11
- Purine catabolism: 10, 9
- Heme synthesis: 10, 10
- Pyrimidine catabolism: 10, 4
- NAD metabolism: 10, 8
- Galactose metabolism: 9, 6
- Tryptophan metabolism: 9, 14
- Fatty acid oxidation: 9, 8
- Lysine metabolism: 8, 8
- Alanine and aspartate metabolism: 8, 8
- Terpenoid backbone biosynthesis: 8, 5
- Glutamate metabolism: 7, 10
- Glyoxylate and dicarboxylate metabolism: 7, 9
- Glutathione metabolism: 6, 4
- Urea cycle: 6, 7
- Cholesterol metabolism: 6, 5
- Fructose and mannose metabolism: 6, 6
- Propanoate metabolism: 5, 7
- Butanoate metabolism: 5, 6
- Squalene and cholesterol synthesis: 5, 5
- Starch and sucrose metabolism: 5, 3
- Unassigned: 5, 4
- Beta-alanine metabolism: 4, 3
- Drug metabolism: 4, 3
- Nucleotide salvage pathway: 4, 4
- Biotin metabolism: 4, 5
- Pentose and glucuronate interconversions: 3, 3
- Tetrahydrobiopterin metabolism: 3, 2
- Naphthalene degradation: 3, 1
- Inositol phosphate metabolism: 3, 1
- Tyrosine metabolism: 3, 4
- ROS detoxification: 3, 8
- Polycyclic aromatic hydrocarbon degradation: 2, 1
- Vitamin B6 metabolism: 2, 3
- Aminobenzoate degradation: 2, 2
- Methane metabolism: 2, 2
- Oxidative phosphorylation: 2, 5
- tRNA Charging: 2, 2
- Nitrogen metabolism: 2, 1
- Sulfur metabolism: 2, 4
- Benzoate degradation: 1, 1
- Miscellaneous: 1, 0
- Selenoamino acid metabolism: 1, 1
- Biosynthesis of siderophore group nonribosomal peptides: 1, 1
- Lipoate metabolism: 1, 2
- Others: 1, 1